# Sulfur cycle - Streptomyces sp. ICC1
KEGG pathway stii01320
Organism: Streptomyces sp. ICC1 (Prokaryotes > Bacteria > Actinomycetota > Streptomyces)
Derived from the reference map by orthology, which does not show that the pathway is active here.
Only part of this genome's gene assignments is listed here.
Class: Pathway map

Sulfur is one of the six most common chemical elements CHNOPS that constitute living organisms. This map shows a biogeochemical cycle of sulfur compounds and how different microorganisms are responsible for chemical transformations under different environments including atmospheric, hydrospheric and lithospheric environments. Details of chemical reactions and responsible enzymes are shown in map00920 for Sulfur metabolism. Here chemical transformations are represented by KEGG modules, including sulfur reduction from elemental sulfur to hydrogen sulfide by sulfur-reducing bacteria and archaea, sulfide oxidation from hydrogen sulfide to elemental sulfur by sulfur-oxidizing phototrophs, sulfur oxidataion from thiosulfate to sulfate by sulfur-oxidizing chemotrophs, dissimilatory sulfate reduction by sulfate-reducing bacteria and archaea, and assimilatory sulfate reduction by both prokaryotes and eukaryotes excluding animals.

## Assimilatory sulfate reduction, sulfate => H2S (module M00176, complete in this genome)
1. Sulfate => Adenylyl sulfate. ATP + Sulfate <=> Diphosphate + Adenylyl sulfate (R00529, EC 2.7.7.4). Catalysed by sulfate adenylyltransferase subunit 2: DRB96_11655.
2. Adenylyl sulfate => 3'-Phosphoadenylyl sulfate. ATP + Adenylyl sulfate <=> ADP + 3'-Phosphoadenylyl sulfate (R00509, EC 2.7.1.25). Catalysed by adenylylsulfate kinase: cysC (DRB96_11650).
3. 3'-Phosphoadenylyl sulfate => Sulfite. Reaction R02021.
4. Sulfite => Hydrogen sulfide. Reaction R00858 or R00859.

## Modules complete in this genome
  Assimilatory sulfate reduction, sulfate => H2S (M00176)
